1314.999 (emmamglass/PATHGENN): Starch and sucrose metabolism
Organism: Streptococcus pyogenes
12 reactions and 14 genes.
The model file names no subsystems; reactions are grouped by the subsystem or pathway that their identifiers have in BiGG, VMH, KEGG or MetaCyc, so a group may be only a fragment of its pathway.
Identifiers like sph:MGAS10270_Spy1111 are KEGG genes, often of other species, which seem to stand in for this genome's matching genes.

reaction | equation | compartment | EC | gene rule | PMID
rxn31426_c: 1,4-alpha-D-Glucan:orthophosphate alpha-D-glucosyltransferase | Glucose-1-phosphate + Amylose <=> Starch + Phosphate | cytosol | 2.4.1.1 | sph:MGAS10270_Spy1111 or spm:spyM18_1312 or axl:AXY_17360 | -
rxn01967_c: beta-D-Glucose 1-phosphate 1,6-phosphomutase | beta-D-Glucose 1-phosphate <=> beta-D-Glucose 6-phosphate | cytosol | 5.4.2.6 | spat:A0O21_02840 | -
rxn15604_c: R06212 | Sucrose + Protein N-pros-phosphohistidine <=> 6-Phosphosucrose + Protein histidine | cytosol | 2.7.1.69 | spb:M28_Spy1529 | -
rxn30018_c: Beta-Fructofuranosidase | H2O + 6-Phosphosucrose <=> D-glucose-6-phosphate + D-Fructose | cytosol | 3.2.1.26 | kpj:N559_3834 or spyo:STAB901_07470 | -
rxn15449_c: Protein-N(pai)-phosphohistidine:sugar N(pai)-phosphotransferase | Maltose + Protein N-pros-phosphohistidine <=> maltose-6-phosphate + Protein histidine | cytosol | 2.7.1.69 | spm:spyM18_2050 | -
rxn11965_c: rxn11965 | TRHL + Protein N-pros-phosphohistidine <=> Trehalose 6-phosphate + Protein histidine | cytosol | 2.7.1.69 | sda:GGS_1902 | -
rxn15073_c: Alpha,Alpha-Trehalose-6-Phosphate Phosphoglucohydrolase | Trehalose 6-phosphate + H2O <=> ALPHA-D-GLUCOSE + 6-O-phosphonato-alpha-D-glucopyranose | cytosol | 3.2.1.122 | sdc:SDSE_2168 | -
rxn15233_c: Isomaltose 6-alpha-D-glucanohydrolase | Brachiose + H2O <=> beta-D-Glucose + ALPHA-D-GLUCOSE | cytosol | 3.2.1.10 | tur:AT726_07565 | -
rxn33580_c: Cellobiose Glucohydrolase | CELB + H2O <=> 2 beta-D-Glucose | cytosol | 3.2.1.21 | spy:SPy_1599 or noa:BKM31_32915 | -
rxn28256_c: R06088 | H2O + Sucrose <=> ALPHA-D-GLUCOSE + FRUCTOSE | cytosol | 3.2.1.20, 3.2.1.26, 3.2.1.48 | kpj:N559_3834 or spyo:STAB901_07470 | -
rxn38344_c: Hexokinase | FRUCTOSE + ATP <=> ADP + H+ + 6-O-phosphonato-beta-D-fructofuranose | cytosol | 2.7.1.1, 2.7.1.4 | spg:SpyM3_1567 | -
rxn06403_c: D-Glucoside glucohydrolase | D-Glucoside + H2O <=> ROH + D-Glucose | cytosol | 3.2.1.21 | spy:SPy_1599 or noa:BKM31_32915 | -

Genes: sph:MGAS10270_Spy1111, spm:spyM18_1312, axl:AXY_17360, spat:A0O21_02840, spb:M28_Spy1529, tur:AT726_07565, spy:SPy_1599, noa:BKM31_32915, spm:spyM18_2050, sdc:SDSE_2168, spg:SpyM3_1567, sda:GGS_1902, kpj:N559_3834, spyo:STAB901_07470